Organism: Rattus norvegicus
Category: Metabolic

Description:
A triglyceride (TG, triacylglycerol, TAG, or triacylglyceride) is an ester derived from glycerol and three fatty acids. Triglycerides are the main constituents of body fat in humans and other animals, as well as vegetable fat. They are also present in the blood to enable the bidirectional transference of adipose fat and blood glucose from the liver, and are a major component of human skin oils (Wikipedia). De novo biosynthesis of triglycerides is also known as the phosphatidic acid pathway, and it is mainly associated with the liver and adipose tissue. All membrane-localized enzymes are coloured dark green in the image. First, dihydroxyacetone phosphate (or glycerone phosphate) from glycolysis is used by the cytosolic enzyme glycerol-3-phosphate dehydrogenase [NAD(+)] to synthesize sn-glycerol 3-phosphate. Second, the mitochondrial outer membrane enzyme glycerol-3-phosphate acyltransferase esterifies an acyl-group to the sn-1 position of sn-glycerol 3-phosphate to form 1-acyl-sn-glycerol 3-phosphate (lysophosphatidic acid or LPA). The next three steps are localized to the endoplasmic reticulum membrane. The enzyme 1-acyl-sn-glycerol-3-phosphate acyltransferase converts LPA into phosphatidic acid (1,2-diacyl-sn-glycerol 3-phosphate) by esterifying an acyl-group to the sn-2 position of the glycerol backbone. Next, magnesium-dependent phosphatidate phosphatase catalyzes the conversion of phosphatidic acid into diacylglycerol. Last, the enzyme diacylglycerol O-acyltransferase synthesizes triacylglycerol from diacylglycerol and a fatty acyl-CoA.

Reactions:
1. NADH + Dihydroxyacetone phosphate + Hydrogen Ion => NAD + Glycerol 3-phosphate; enzyme: Glycerol-3-phosphate dehydrogenase [NAD(+)], cytoplasmic (Gpd1l)
2. Docosanoyl-CoA + Glycerol 3-phosphate => Coenzyme A + LPA(22:0/0:0); enzyme: Glycerol-3-phosphate acyltransferase 2, mitochondrial (Gpat2)
3. Transport: LPA(22:0/0:0) [Mitochondrial Outer Membrane] => LPA(22:0/0:0) [Endoplasmic Reticulum Membrane]
4. Isooctadecanoyl-CoA + LPA(22:0/0:0) => Coenzyme A + PA(22:0/i-18:0); enzyme: 1-acylglycerol-3-phosphate O-acyltransferase 1
5. PA(22:0/i-18:0) + Water => DG(22:0/i-18:0/0:0) + Phosphate; enzyme: Lipin 2
6. DG(22:0/i-18:0/0:0) + Isoeicosanoyl-CoA => Coenzyme A + TG(22:0/i-18:0/i-20:0); enzyme: Diacylglycerol O-acyltransferase (Dgat1)

Linked pathways:
Glycolysis via Dihydroxyacetone phosphate

Proteins:
Glycerol-3-phosphate dehydrogenase [NAD(+)] (Gpd1l, D3ZAP9); Glycerol-3-phosphate acyltransferase 2, mitochondrial (Gpat2, D3ZI76); 1-acylglycerol-3-phosphate O-acyltransferase 1; Lipin 2; Diacylglycerol O-acyltransferase 1 (Dgat1, Q9ERM3)

Metabolites:
Coenzyme A; DG(22:0/i-18:0/0:0); Dihydroxyacetone phosphate; Docosanoyl-CoA; Glycerol 3-phosphate; Hydrogen Ion; Isoeicosanoyl-CoA; Isooctadecanoyl-CoA; LPA(22:0/0:0); NAD; NADH; PA(22:0/i-18:0); Phosphate; TG(22:0/i-18:0/i-20:0); Water

Pathway: De Novo Triacylglycerol Biosynthesis TG(22:0/i-18:0/i-20:0) (SMP0106340, PW107381)